Zeatin biosynthesis in Pseudomonas aeruginosa
Subsystem of Pseudomonas_aeruginosa_T38079_SEED_model (liaochen1988/Source_code_for_Pseudomonas_Metabolomics_Paper), a genome-scale metabolic model of Pseudomonas aeruginosa. It holds 3 reactions and 2 genes.
The model file names no subsystems; reactions are grouped by the subsystem or pathway that their identifiers have in BiGG, VMH, KEGG or MetaCyc, so a group may be only a fragment of its pathway.

1. UDP-D-xylose:zeatin O-beta-D-xylosyltransferase (rxn01528_c0), EC 2.4.2.40
   UDP-xylose + Zeatin <=> UDP + O-beta-D-Xyloxylzeatin  (cytosol_0)
   Genes: fig|287.6628.peg.2023

2. 2-Isopentenyl-diphosphate:ATP delta2-isopentenyltransferase (rxn07841_c0), EC 2.5.1.-, 2.5.1.112
   ATP + DMAPP <=> PPi + H+ + Isopentenyl-ATP  (cytosol_0)
   Genes: fig|287.6628.peg.5547

3. 2-Isopentenyl-diphosphate:ADP delta2-isopentenyltransferase (rxn07842_c0), EC 2.5.1.-, 2.5.1.112
   ADP + DMAPP <=> PPi + H+ + Isopentenyl-ADP  (cytosol_0)
   Genes: fig|287.6628.peg.5547

Genes: fig|287.6628.peg.2023, fig|287.6628.peg.5547